Organism: Homo sapiens
Category: Metabolite Pathway / Metabolic

Description:
A triglyceride (TG, triacylglycerol, TAG, or triacylglyceride) is an ester derived from glycerol and three fatty acids. Triglycerides are the main constituents of body fat in humans and other animals, as well as vegetable fat. They are also present in the blood to enable the bidirectional transference of adipose fat and blood glucose from the liver, and are a major component of human skin oils. (Wikipedia) De novo biosynthesis of triglycerides is also known as the phosphatidic acid pathway, and it is mainly associated with the liver and adipose tissue. All membrane-localized enzymes are coloured dark green in the image. First, dihydroxyacetone phosphate (or glycerone phosphate) from glycolysis is used by the cytosolic enzyme glycerol-3-phosphate dehydrogenase [NAD(+)] to synthesize sn-glycerol 3-phosphate. Second, the mitochondrial outer membrane enzyme glycerol-3-phosphate acyltransferase esterifies an acyl-group to the sn-1 position of sn-glycerol 3-phosphate to form 1-acyl-sn-glycerol 3-phosphate (lysophosphatidic acid or LPA). The next three steps are localized to the endoplasmic reticulum membrane. The enzyme 1-acyl-sn-glycerol-3-phosphate acyltransferase converts LPA into phosphatidic acid (1,2-diacyl-sn-glycerol 3-phosphate) by esterifying an acyl-group to the sn-2 position of the glycerol backbone. Next, magnesium-dependent phosphatidate phosphatase catalyzes the conversion of phosphatidic acid into diacylglycerol. Last, the enzyme diacylglycerol O-acyltransferase synthesizes triacylglycerol from diacylglycerol and a fatty acyl-CoA.

Proteins:
Glycerol-3-phosphate acyltransferase 1, mitochondrial (GPAM, Q9HCL2); Glycerol-3-phosphate dehydrogenase [NAD(+)], cytoplasmic (GPD1, P21695); 1-acyl-sn-glycerol-3-phosphate acyltransferase alpha (AGPAT1, Q99943); Diacylglycerol O-acyltransferase 1 (DGAT1, O75907); Phosphatidate phosphatase LPIN1 (LPIN1, Q14693)

Metabolites:
Coenzyme A; DG(10:0/i-19:0/0:0); Decanoyl-CoA; Dihydroxyacetone phosphate; Glycerol 3-phosphate; Hydrogen Ion; Isoheptadecanoyl-CoA; Isononadecanoyl-CoA; LPA(10:0/0:0); NAD; NADH; PA(10:0/i-19:0); Phosphate; TG(10:0/i-19:0/i-17:0); Water

Reactions and transport:
1. NADH + Dihydroxyacetone phosphate + Hydrogen Ion => NAD + Glycerol 3-phosphate; catalyst: Glycerol-3-phosphate dehydrogenase [NAD(+)], cytoplasmic (GPD1)
2. Decanoyl-CoA + Glycerol 3-phosphate => Coenzyme A + LPA(10:0/0:0); catalyst: Glycerol-3-phosphate acyltransferase 1, mitochondrial (GPAM)
3. LPA(10:0/0:0) + Isononadecanoyl-CoA => Coenzyme A + PA(10:0/i-19:0); catalyst: 1-acyl-sn-glycerol-3-phosphate acyltransferase alpha (AGPAT1)
4. PA(10:0/i-19:0) + Water => DG(10:0/i-19:0/0:0) + Phosphate; catalyst: Phosphatidate phosphatase LPIN1 (LPIN1)
5. DG(10:0/i-19:0/0:0) + Isoheptadecanoyl-CoA => Coenzyme A + TG(10:0/i-19:0/i-17:0); catalyst: Diacylglycerol O-acyltransferase 1 (DGAT1)

Linked pathways:
Glycolysis via Dihydroxyacetone phosphate

References:
PMID 18238778, PMID 21873652, PMID 16214399, PMID 8944226, PMID 24549054, PMID 7772607, PMID 14702039, PMID 17974005

Pathway: De Novo Triacylglycerol Biosynthesis TG(10:0/i-19:0/i-17:0) (SMP0032287, PW033186)